Membrane Lipid Metabolism in an organism or community that the file does not name
Subsystem of ThominisUnknown (maureencarey/paradigm), a genome-scale metabolic model of an organism or community that the file does not name. It holds 15 reactions and 3 genes.
The model file names no subsystems; reactions are grouped by the subsystem or pathway that their identifiers have in BiGG, VMH, KEGG or MetaCyc, so a group may be only a fragment of its pathway.

reaction | equation | compartment | EC | gene rule | PMID
3-hydroxy-myristoyl-ACP synthesis | Dodecanoyl-ACP (n-C12:0ACP) + 2 H+ + Malonyl-[acyl-carrier protein] + NADPH -> (R)-3-Hydroxytetradecanoyl-[acyl-carrier protein] + Acyl carrier protein + CO2 + NADP+ | cytosol | - | THOM_1225-t26_1-p1 | -
Fatty acid biosynthesis (n-C16:0) | Acetoacetyl-ACP + 20 H+ + 6 Malonyl-[acyl-carrier protein] + 14 NADPH -> 6 Acyl carrier protein + 6 CO2 + 7 H2O + 14 NADP+ + Palmitoyl-ACP (n-C16:0ACP) | cytosol | - | THOM_1982-t26_1-p1 | -
Acetyl-CoA carboxylase | Acetyl-CoA + ATP + Bicarbonate -> ADP + H+ + Malonyl CoA C24H33N7O19P3S + Phosphate | cytosol | 6.4.1.2 | THOM_1655-t26_1-p1 | -
Fatty acid biosynthesis (n-C18:1) | Acetoacetyl-ACP + 22 H+ + 7 Malonyl-[acyl-carrier protein] + 15 NADPH -> 7 Acyl carrier protein + 7 CO2 + 8 H2O + 15 NADP+ + Cis-octadec-11-enoyl-[acyl-carrier protein] (n-C18:1) | cytosol | - | THOM_1982-t26_1-p1 | -
Fatty acid biosynthesis (n-C14:0) | Acetoacetyl-ACP + 17 H+ + 5 Malonyl-[acyl-carrier protein] + 12 NADPH -> 5 Acyl carrier protein + 5 CO2 + 6 H2O + Myristoyl-ACP (n-C14:0ACP) + 12 NADP+ | cytosol | - | THOM_1982-t26_1-p1 | -
3-hydroxyacyl-CoA dehydrogenase (3-oxotetradecanoyl-CoA) | 3-Oxotetradecanoyl-CoA + H+ + NADH -> (S)-3-Hydroxytetradecanoyl-CoA + NAD+ | cytosol | 1.1.1.35, 1.1.1.211 | - | -
3-hydroxyacyl-CoA dehydratase (3-hydroxytetradecanoyl-CoA) | (S)-3-Hydroxytetradecanoyl-CoA -> H2O + Trans-Tetradec-2-enoyl-CoA | cytosol | 4.2.1.17, 4.2.1.74 | - | -
3-hydroxyacyl-CoA dehydrogenase (3-oxododecanoyl-CoA) | 3-Oxododecanoyl-CoA + H+ + NADH -> (S)-3-Hydroxydodecanoyl-CoA + NAD+ | cytosol | 1.1.1.35, 1.1.1.211 | - | -
3-hydroxyacyl-CoA dehydratase (3-hydroxydodecanoyl-CoA) | (S)-3-Hydroxydodecanoyl-CoA -> Trans-Dodec-2-enoyl-CoA + H2O | cytosol | 4.2.1.17, 4.2.1.74 | - | -
3-hydroxyacyl-CoA dehydrogenase (3-oxodecanoyl-CoA) | 3-Oxodecanoyl-CoA + H+ + NADH -> (S)-3-Hydroxydecanoyl-CoA + NAD+ | cytosol | 1.1.1.35, 1.1.1.211 | - | -
3-hydroxyacyl-CoA dehydratase (3-hydroxydecanoyl-CoA) | (S)-3-Hydroxydecanoyl-CoA -> Trans-Dec-2-enoyl-CoA + H2O | cytosol | 4.2.1.17, 4.2.1.74 | - | -
3-hydroxyacyl-CoA dehydrogenase (3-oxohexadecanoyl-CoA) | 3-Oxohexadecanoyl-CoA + H+ + NADH -> (S)-3-Hydroxyhexadecanoyl-CoA + NAD+ | cytosol | 1.1.1.35, 1.1.1.211 | - | -
3-hydroxyacyl-CoA dehydratase (3-hydroxyhexadecanoyl-CoA) | (S)-3-Hydroxyhexadecanoyl-CoA -> H2O + Trans-Hexadec-2-enoyl-CoA | cytosol | 4.2.1.17, 4.2.1.74 | - | -
3-hydroxyacyl-CoA dehydrogenase (3-oxooctadecanoyl-CoA), peroxisomal | 3-Oxooctadecanoyl-CoA + H+ + NADH -> (S)-3-Hydroxyoctadecanoyl-CoA + NAD+ | cytosol | 1.1.1.35 | - | -
3-hydroxyacyl-CoA dehydratase (3-hydroxyoctadecanoyl-CoA) | (S)-3-Hydroxyoctadecanoyl-CoA -> H2O + Trans-Octadec-2-enoyl-CoA | cytosol | 4.2.1.17, 4.2.1.134 | - | -